Terpenoid backbone biosynthesis in Bacteroides vulgatus ERR2221273
Subsystem of AGORA2 Bacteroides vulgatus ERR2221273, a genome-scale metabolic model of Bacteroides vulgatus ERR2221273, version 2.01. It holds 12 reactions and 9 genes.

1. 1-deoxy-D-xylulose 5-phosphate synthase (DXPS), EC 4.1.3.37
   Glyceraldehyde 3-phosphate + H+ + Pyruvate → CO2 + 1-deoxy-D-xylulose 5-phosphate  (cytosol)
   Genes: ERR2221273.contigs.RAST.CDS.4616 or ERR2221273.contigs.RAST.CDS.4935

2. 1-deoxy-D-xylulose reductoisomerase, reversible (DXPRIr), EC 1.1.1.267
   1-deoxy-D-xylulose 5-phosphate + H+ + NADPH ⇌ 2-C-methyl-D-erythritol 4-phosphate + NADP+  (cytosol)
   Genes: ERR2221273.contigs.RAST.CDS.2869

3. 2-C-methyl-D-erythritol 4-phosphate cytidylyltransferase (MEPCT), EC 2.7.7.60
   2-C-methyl-D-erythritol 4-phosphate + CTP + H+ → 4-(cytidine 5-diphospho)-2-C-methyl-D-erythritol + Diphosphate  (cytosol)
   Genes: ERR2221273.contigs.RAST.CDS.4414 or ERR2221273.contigs.RAST.CDS.3497

4. 4-(cytidine 5-diphospho)-2-C-methyl-D-erythritol kinase (CDPMEK), EC 2.7.1.148
   4-(cytidine 5-diphospho)-2-C-methyl-D-erythritol + ATP → 2-phospho-4-(cytidine 5-diphospho)-2-C-methyl-D-erythritol + ADP + H+  (cytosol)
   Genes: ERR2221273.contigs.RAST.CDS.3522

5. 2-C-methyl-D-erythritol 2,4-cyclodiphosphate synthase (MECDPS), EC 4.6.1.12
   2-phospho-4-(cytidine 5-diphospho)-2-C-methyl-D-erythritol → 2-C-methyl-D-erythritol 2,4-cyclodiphosphate + CMP  (cytosol)
   Genes: ERR2221273.contigs.RAST.CDS.2882

6. 2C-methyl-D-erythritol 2,4 cyclodiphosphate dehydratase (MECDPDH2), EC 1.17.7.1
   2-C-methyl-D-erythritol 2,4-cyclodiphosphate + NADH → 1-hydroxy-2-methyl-2-(E)-butenyl 4-diphosphate + H2O + NAD+  (cytosol)
   Genes: ERR2221273.contigs.RAST.CDS.705

7. 1-hydroxy-2-methyl-2-(E)-butenyl 4-diphosphate reductase (dmpp) (DMPPS), EC 1.17.1.2
   1-hydroxy-2-methyl-2-(E)-butenyl 4-diphosphate + H+ + NADH → Dimethylallyl diphosphate + H2O + NAD+  (cytosol)
   Genes: ERR2221273.contigs.RAST.CDS.953

8. 4-hydroxy-3-methylbut-2-enyl diphosphate reductase (NADP), reversible (DMPPS2r), EC 1.17.1.2
   1-hydroxy-2-methyl-2-(E)-butenyl 4-diphosphate + H+ + NADPH ⇌ Dimethylallyl diphosphate + H2O + NADP+  (cytosol)
   Genes: ERR2221273.contigs.RAST.CDS.953

9. 1-hydroxy-2-methyl-2-(E)-butenyl 4-diphosphate reductase (ipdp) (IPDPS), EC 1.17.1.2
   1-hydroxy-2-methyl-2-(E)-butenyl 4-diphosphate + H+ + NADH → H2O + Isopentenyl diphosphate + NAD+  (cytosol)
   Genes: ERR2221273.contigs.RAST.CDS.953

10. all-trans-Heptaprenyltransferase (HETT), EC 2.5.1.90
   all-trans-Heptaprenyl diphosphate + Isopentenyl diphosphate → all-trans-Octaprenyl diphosphate + Diphosphate  (cytosol)

11. prenyl transferase (PREN), EC 2.5.1.30
   Farnesyl diphosphate + 4 Isopentenyl diphosphate → all-trans-Heptaprenyl diphosphate + 4 Diphosphate  (cytosol)

12. isopentenyl-diphosphateNAD(P)+ oxidoreductase (IPDPS2), EC 1.17.1.2
   1-hydroxy-2-methyl-2-(E)-butenyl 4-diphosphate + H+ + NADPH → H2O + Isopentenyl diphosphate + NADP+  (cytosol)
   Genes: ERR2221273.contigs.RAST.CDS.953